autoinducer AI-2 biosynthesis I in an organism or community that the file does not name
Subsystem of bin_140 (David-Lee86/min-com-choc), a genome-scale metabolic model of an organism or community that the file does not name. It holds 5 reactions and 3 genes.

1. RXN-7605
   S-adenosyl-L-methionine + a demethylated methyl donor → S-adenosyl-L-homocysteine + a methylated methyl donor + H+  (cytosol)

2. S-Adenosyl-L-homocysteine homocysteinylribohydrolase (ADENOSYLHOMOCYSTEINE-NUCLEOSIDASE-RXN)
   S-adenosyl-L-homocysteine + H2O → S-ribosyl-L-homocysteine + adenine  (cytosol)
   Genes: (bin_140_contig42_11400_11627_+) or (bin_140_contig42_10928_11443_+)

3. S-(5-deoxy-D-ribos-5-yl)-L-homocysteine homocysteine-lyase (RIBOSYLHOMOCYSTEINASE-RXN)
   S-ribosyl-L-homocysteine → L-homocysteine + autoinducer 2  (cytosol)
   Genes: bin_140_contig10_4387_4866_+

4. RXN-10015
   autoinducer 2 → (2R,4S)-2-methyl-2,4-dihydroxydihydrofuran-3-one  (cytosol)

5. RXN-10017
   (2R,4S)-2-methyl-2,4-dihydroxydihydrofuran-3-one + H2O → (2R,4S)-2-methyl-2,3,3,4-tetrahydroxytetrahydrofuran  (cytosol)